iIS312_Amastigote_20260219_4274 (ranaabarghout/kinGEMs): Transport, Nuclear
Organism: an organism or community that the file does not name
14 reactions.
The model file names no subsystems; reactions are grouped by the subsystem or pathway that their identifiers have in BiGG, VMH, KEGG or MetaCyc, so a group may be only a fragment of its pathway.

1. CMP transport, diffusion, nucleus
   CMP [cytosol] => CMP [nucleus]

2. Udp intracellular transport, nucleus
   UDP [cytosol] => UDP [nucleus]

3. DTDP nuclear transport
   DTDP [cytosol] => DTDP [nucleus]

4. DTTP diffusion in nucleus
   DTTP [cytosol] => DTTP [nucleus]

5. TRPDRD nuclear transport
   Reduced tryparedoxin [cytosol] => Reduced tryparedoxin [nucleus]

6. TRPDOX nuclear transport
   Oxidized tryparedoxin [cytosol] => Oxidized tryparedoxin [nucleus]

7. DUMP nuclear transport
   DUMP [cytosol] => DUMP [nucleus]

8. DIDP nuclear transport
   DIDP; 2'-deoxyinosine-5'-diphosphate(3-) [cytosol] => DIDP; 2'-deoxyinosine-5'-diphosphate(3-) [nucleus]

9. DITP nuclear transport
   DITP(4-) [cytosol] => DITP(4-) [nucleus]

10. GTP diffusion in nucleus
   GTP [cytosol] => GTP [nucleus]

11. DGTP diffusion in nucleus
   DGTP [cytosol] => DGTP [nucleus]

12. DCTP diffusion in nucleus
   DCTP [cytosol] => DCTP [nucleus]

13. IDP nuclear transport
   IDP [cytosol] => IDP [nucleus]

14. ITP nuclear transport
   ITP [cytosol] => ITP [nucleus]